Extracellular exchange in Nitrosomonas europaea
Subsystem of iGC535_Phenol (abzuniga22/gem3), a genome-scale metabolic model of Nitrosomonas europaea. It holds 106 reactions.

Boundary reactions, exit, both ways: Bicarbonate; O2; Calcium; Chloride; Co2+; Copper; Fe2+; H+; H2O; Potassium; Magnesium; Manganese; Molybdate; Sodium; Ammonium; Phosphate; Sulfate; Zinc; Benzaldehyde; 4-Chlorophenol; 2-Naphtol; 1-Naphtol.
Boundary reactions, exit, leaves the system: Acetate; D-Alanine; D-Alanyl-D-alanine; Allantoin; L-Arabinose; L-Arginine; L-Asparagine; L-Aspartate; R R 2 3 Butanediol; Biotin; Butanol; Butyrate (n-C4:0); L-Citrulline; Carbon monoxide; CO2; Cytosine; L-Cysteine; Ethanol; Folate; Formate; D-Fructose; D-Galactose; D-Galactonate; D-Galacturonate; D-Glucose; D-Gluconate; D-Glucuronate; L-Glutamine; L-Glutamate; Glycine; Glycine betaine; Glycerol; Hydrogen; L-Histidine; L-Isoleucine; D-Lactate; L-Lactate; L-Leucine; L-Lysine; Maltose; Maltohexaose; Maltotriose; D-Mannose; L-Methionine; Two linked disacharide tetrapeptide and tripeptide murein units (uncrosslinked, middle of chain); Two linked disacharide tetrapeptide murein units (uncrosslinked, middle of chain); Two disacharide linked murein units, tetrapeptide corsslinked tetrapeptide (A2pm->D-ala) (middle of chain); Three disacharide linked murein units (tetrapeptide crosslinked tetrapeptide (A2pm->D-ala) & tetrapeptide corsslinked tetrapeptide (A2pm->D-ala)) (middle of chain); Two linked disacharide pentapeptide and tripeptide murein units (uncrosslinked, middle of chain); Two linked disacharide pentapeptide and tetrapeptide murein units (uncrosslinked, middle of chain); Two linked disacharide pentapeptide murein units (uncrosslinked, middle of chain); Three linked disacharide pentapeptide murein units (uncrosslinked, middle of chain); Two disacharide linked murein units, pentapeptide corsslinked tripeptide (A2pm->A2pm) (middle of chain); Two disacharide linked murein units, pentapeptide crosslinked tetrapeptide (A2pm->D-ala) (middle of chain); Three disacharide linked murein units (pentapeptide crosslinked tetrapeptide (A2pm->D-ala) tetrapeptide corsslinked tetrapeptide (A2pm->D-ala)) (middle of chain); Nitrite; Nitrate; L-Proline; Putrescine; Pyridoxine; Pyruvate; D-Ribose; Riboflavin; L-Rhamnose; D-Serine; L-Serine; Spermidine; Taurine; Thiamin; L-Tryptophan; Undecaprenyl-diphospho-N-acetylmuramoyl-(N-acetylglucosamine)-L-ala-D-glu-meso-2,6-diaminopimeloyl-D-ala-D-ala; Undecaprenyl diphosphate; Undecaprenyl phosphate; Uracil; L-Valine; Xanthine; D-Xylose; Methanol; Methane; Benzene; Hydroquinone; Toluene; Naphthalene.
Boundary reactions, exit, enters the system: Phenol.